A KEGG organism pathway
Organism: Salmonella enterica subsp. enterica serovar Gallinarum 287/91 (Prokaryotes > Bacteria > Enterobacteria > Salmonella)
Projected from a reference pathway through KEGG orthologs, so not all of it need apply to this organism.

Genes:
* holE (SG1176): DNA polymerase III, theta subunit [K02345; EC 2.7.7.7]
* dnaQ (SG0262): DNA polymerase III epsilon subunit [K02342; EC 2.7.7.7]
* dnaE (SG0235): DNA polymerase III, alpha chain [K02337; EC 2.7.7.7]
* dnaX (SG0494): DNA polymerase III subunits gamma and tau [K02343; EC 2.7.7.7]
* holB (SG1921): DNA polymerase III, delta' subunit [K02341; EC 2.7.7.7]
* holA (SG0650): DNA polymerase III, delta subunit [K02340; EC 2.7.7.7]
* holD (SG4384): DNA polymerase III, psi subunit [K02344; EC 2.7.7.7]
* holC (SG4301): DNA polymerase III, chi subunit [K02339; EC 2.7.7.7]
* dnaN (SG3594): DNA polymerase III beta-subunit [K02338; EC 2.7.7.7]
* dnaB (SG4089): replicative DNA helicase [K02314; EC 5.6.2.3]
* dnaG (SG3107): DNA primase [K02316; EC 2.7.7.101]
* ssb (SG4099): single-strand DNA-binding protein [K03111]
* rnhA (SG0261): Ribonuclease H [K03469; EC 3.1.26.4]
* rnhB (SG0234): Ribonuclease HII [K03470; EC 3.1.26.4]
* polA (SG3423): DNA polymerase I [K02335; EC 2.7.7.7]
* lig (SG2459): DNA ligase [K01972; EC 6.5.1.2]
* yicF (SG3692): putative DNA ligase [K01972; EC 6.5.1.2]

This pathway is DNA replication - Salmonella enterica subsp. enterica serovar Gallinarum 287/91.
KEGG pathway seg03030
Class: Genetic Information Processing > Replication and repair

A complex network of interacting proteins and enzymes is required for DNA replication. Generally, DNA replication follows a multistep enzymatic pathway. At the DNA replication fork, a DNA helicase (DnaB or MCM complex) precedes the DNA synthetic machinery and unwinds the duplex parental DNA in cooperation with the SSB or RPA. On the leading strand, replication occurs continuously in a 5 to 3 direction, whereas on the lagging strand, DNA replication occurs discontinuously by synthesis and joining of short Okazaki fragments. In prokaryotes, the leading strand replication apparatus consists of a DNA polymerase (pol III core), a sliding clamp (beta), and a clamp loader (gamma delta complex). The DNA primase (DnaG) is needed to form RNA primers. Normally, during replication of the lagging-strand DNA template, an RNA primer is removed either by an RNase H or by the 5 to 3 exonuclease activity of DNA pol I, and the DNA ligase joins the Okazaki fragments. In eukaryotes, three DNA polymerases (alpha, delta, and epsilon) have been identified. DNA primase forms a permanent complex with DNA polymerase alpha. PCNA and RFC function as a clamp and a clamp loader. FEN 1 and RNase H1 remove the RNA from the Okazaki fragments and DNA ligase I joins the DNA.
